pyridoxal 5'-phosphate salvage I in Roseicyclus elongatus
Subsystem of Roseibacterium-elongatum (paromita98/RECONSTRUCTION-OF-GENOME-SCALE-METABOLIC-MODEL), a genome-scale metabolic model of Roseicyclus elongatus. It holds 9 reactions and 2 genes.

reaction | equation | compartment | EC | gene rule | PMID
Pyridoxine:NADP+ 4-oxidoreductase | NADP + Pyridoxol ⇌ H+ + NADPH + Pyridoxal | cytosol | 1.1.1.65 | - | -
ATP:pyridoxal 5'-phosphotransferase | ATP + Pyridoxal → H+ + ADP + Pyridoxal phosphate | cytosol | 2.7.1.35 | - | -
pyridoxine 5'-phosphate oxidase (anaerboic | NAD + Pyridoxine phosphate ⇌ H+ + NADH + Pyridoxal phosphate | cytosol | 1.4.3.5 | NZ_CP004372_1_2574690_2575307 | -
Pyridoxamine:oxygen oxidoreductase (deaminating) | H2O + O2 + PM → H2O2 + NH3 + Pyridoxal | cytosol | 1.4.3.5 | NZ_CP004372_1_2574690_2575307 | -
Pyridoxine:oxygen oxidoreductase (deaminating) | O2 + Pyridoxol → H2O2 + Pyridoxal | cytosol | 1.4.3.5 | NZ_CP004372_1_1425940_1427523 or NZ_CP004372_1_2574690_2575307 | -
ATP:pyridoxine 5'-phosphotransferase | ATP + Pyridoxol → H+ + ADP + Pyridoxine phosphate | cytosol | 2.7.1.35 | - | -
Pyridoxine 5-phosphate:oxygen oxidoreductase (deaminating) | O2 + Pyridoxine phosphate → H2O2 + Pyridoxal phosphate | cytosol | 1.4.3.5 | NZ_CP004372_1_2574690_2575307 | -
ATP:pyridoxal 5'-phosphotransferase | ATP + PM → H+ + ADP + Pyridoxamine phosphate | cytosol | 2.7.1.35 | - | -
Pyridoxamine-5'-phosphate:oxygen oxidoreductase (deaminating) | H2O + O2 + Pyridoxamine phosphate → H2O2 + NH3 + Pyridoxal phosphate | cytosol | 1.4.3.5 | NZ_CP004372_1_2574690_2575307 | -